# Carbon metabolism - Thiothrix lacustris
KEGG pathway tlc01200
Organism: Thiothrix lacustris (Prokaryotes > Bacteria > other Gammaproteobacteria > Thiothrix)
Derived from the reference map by orthology, which does not show that the pathway is active here.
Class: Pathway map

Carbon metabolism is the most basic aspect of life. This map presents an overall view of central carbon metabolism, where the number of carbons is shown for each compound denoted by a circle, excluding a cofactor (CoA, CoM, THF, or THMPT) that is replaced by an asterisk. The map contains carbon utilization pathways of glycolysis (map00010), pentose phosphate pathway (map00030), and citrate cycle (map00020), and six known carbon fixation pathways (map00710 and map00720) as well as some pathways of methane metabolism (map00680). The six carbon fixation pathways are: (1) reductive pentose phosphate cycle (Calvin cycle) in plants and cyanobacteria that perform oxygenic photosynthesis, (2) reductive citrate cycle in photosynthetic green sulfur bacteria and some chemolithoautotrophs, (3) 3-hydroxypropionate bi-cycle in photosynthetic green nonsulfur bacteria, two variants of 4-hydroxybutyrate pathways in Crenarchaeota called (4) hydroxypropionate-hydroxybutyrate cycle and (5) dicarboxylate-hydroxybutyrate cycle, and (6) reductive acetyl-CoA pathway in methanogenic bacteria.

## Reductive pentose phosphate cycle (Calvin cycle) (module M00165, complete in this genome)
1) CO2 + D-Ribulose 1,5-bisphosphate => 3-Phospho-D-glycerate. D-Ribulose 1,5-bisphosphate + CO2 + H2O <=> 2 3-Phospho-D-glycerate (R00024, EC 4.1.1.39). Catalysed by ribulose-bisphosphate carboxylase large chain: RCF98_16920, RCF98_16965; ribulose-bisphosphate carboxylase small chain: RCF98_16960.
2) 3-Phospho-D-glycerate <=> 3-Phospho-D-glyceroyl phosphate. ATP + 3-Phospho-D-glycerate <=> ADP + 3-Phospho-D-glyceroyl phosphate (R01512, EC 2.7.2.3). Catalysed by phosphoglycerate kinase: RCF98_07515.
3) 3-Phospho-D-glyceroyl phosphate <=> D-Glyceraldehyde 3-phosphate. D-Glyceraldehyde 3-phosphate + Orthophosphate + NAD+ <=> 3-Phospho-D-glyceroyl phosphate + NADH + H+ (R01061, EC 1.2.1.12). Catalysed by glyceraldehyde 3-phosphate dehydrogenase (phosphorylating): gap (RCF98_07520).
4) D-Glyceraldehyde 3-phosphate <=> Glycerone phosphate (R01015, EC 5.3.1.1). Catalysed by triosephosphate isomerase (TIM): tpiA (RCF98_13495).
5) D-Glyceraldehyde 3-phosphate + Glycerone phosphate <=> D-Fructose 1,6-bisphosphate. D-Fructose 1,6-bisphosphate <=> Glycerone phosphate + D-Glyceraldehyde 3-phosphate (R01068, EC 4.1.2.13). Catalysed by fructose-bisphosphate aldolase, class I: RCF98_14190; fructose-bisphosphate aldolase, class II: fba (RCF98_07505).
6) D-Fructose 1,6-bisphosphate => D-Fructose 6-phosphate. D-Fructose 1,6-bisphosphate + H2O <=> D-Fructose 6-phosphate + Orthophosphate (R00762, EC 3.1.3.11). Catalysed by fructose-1,6-bisphosphatase I: RCF98_09165.
7) D-Fructose 6-phosphate + D-Glyceraldehyde 3-phosphate <=> D-Erythrose 4-phosphate + D-Xylulose 5-phosphate (R01067, EC 2.2.1.1). Catalysed by transketolase: tkt (RCF98_07525).
8) D-Erythrose 4-phosphate + Glycerone phosphate => Sedoheptulose 1,7-bisphosphate. Sedoheptulose 1,7-bisphosphate <=> Glycerone phosphate + D-Erythrose 4-phosphate (R01829, EC 4.1.2.13). Catalysed by fructose-bisphosphate aldolase, class I: RCF98_14190; fructose-bisphosphate aldolase, class II: fba.
9) From the product of step 7: D-Erythrose 4-phosphate + D-Fructose 6-phosphate <=> Sedoheptulose 7-phosphate + D-Glyceraldehyde 3-phosphate. Sedoheptulose 7-phosphate + D-Glyceraldehyde 3-phosphate <=> D-Erythrose 4-phosphate + D-Fructose 6-phosphate (R08575, EC 2.2.1.2). Catalysed by transaldolase: tal (RCF98_11770).
10) From the product of step 8: Sedoheptulose 1,7-bisphosphate => Sedoheptulose 7-phosphate. Reaction R01845. No gene is listed for this step.
11) Sedoheptulose 7-phosphate + D-Glyceraldehyde 3-phosphate <=> D-Ribose 5-phosphate + D-Xylulose 5-phosphate (R01641, EC 2.2.1.1). Catalysed by transketolase: tkt.
12) D-Ribose 5-phosphate <=> D-Ribulose 5-phosphate (R01056, EC 5.3.1.6). Catalysed by ribose 5-phosphate isomerase A: rpiA (RCF98_05265).
13) From the product of step 11: D-Xylulose 5-phosphate <=> D-Ribulose 5-phosphate. D-Ribulose 5-phosphate <=> D-Xylulose 5-phosphate (R01529, EC 5.1.3.1). Catalysed by ribulose-phosphate 3-epimerase: rpe (RCF98_01610).
14) D-Ribulose 5-phosphate => D-Ribulose 1,5-bisphosphate. ATP + D-Ribulose 5-phosphate <=> ADP + D-Ribulose 1,5-bisphosphate (R01523, EC 2.7.1.19). Catalysed by phosphoribulokinase: RCF98_10740, RCF98_17320.

## Pentose phosphate pathway (Pentose phosphate cycle) (module M00004, complete in this genome)
1) beta-D-Glucose 6-phosphate => D-Glucono-1,5-lactone 6-phosphate. beta-D-Glucose 6-phosphate + NADP+ <=> D-Glucono-1,5-lactone 6-phosphate + NADPH + H+ (R02736, EC 1.1.1.363, 1.1.1.49). Catalysed by glucose-6-phosphate 1-dehydrogenase: zwf (RCF98_01010). Alternatively: beta-D-Glucose 6-phosphate + NAD+ <=> D-Glucono-1,5-lactone 6-phosphate + NADH + H+ (R10907, EC 1.1.1.363). Catalysed by glucose-6-phosphate 1-dehydrogenase: zwf.
2) D-Glucono-1,5-lactone 6-phosphate => 6-Phospho-D-gluconate. D-Glucono-1,5-lactone 6-phosphate + H2O <=> 6-Phospho-D-gluconate (R02035, EC 3.1.1.31). Catalysed by 6-phosphogluconolactonase: pgl (RCF98_01005).
3) 6-Phospho-D-gluconate => D-Ribulose 5-phosphate. 6-Phospho-D-gluconate + NADP+ <=> D-Ribulose 5-phosphate + CO2 + NADPH + H+ (R01528, EC 1.1.1.44). Catalysed by 6-phosphogluconate dehydrogenase: gnd (RCF98_01015). Alternatively: 6-Phospho-D-gluconate + NAD+ <=> D-Ribulose 5-phosphate + CO2 + NADH + H+ (R10221, EC 1.1.1.343). Catalysed by 6-phosphogluconate dehydrogenase: gnd.
4) D-Ribulose 5-phosphate <=> D-Xylulose 5-phosphate. Reaction R01529 (rpe), as in step 13 of module M00165.
5) From the product of step 3: D-Ribulose 5-phosphate <=> D-Ribose 5-phosphate. Reaction R01056 (rpiA), as in step 12 of module M00165.
6) D-Ribose 5-phosphate + D-Xylulose 5-phosphate <=> Sedoheptulose 7-phosphate + D-Glyceraldehyde 3-phosphate. Reaction R01641 (tkt), as in step 11 of module M00165.
7) Sedoheptulose 7-phosphate + D-Glyceraldehyde 3-phosphate <=> D-Erythrose 4-phosphate + D-Fructose 6-phosphate. Reaction R08575 (tal), as in step 9 of module M00165.
8) D-Erythrose 4-phosphate + D-Xylulose 5-phosphate <=> D-Fructose 6-phosphate + D-Glyceraldehyde 3-phosphate. Reaction R01067 (tkt), as in step 7 of module M00165.
9) D-Fructose 6-phosphate <=> alpha-D-Glucose 6-phosphate. alpha-D-Glucose 6-phosphate <=> D-Fructose 6-phosphate (R13199, EC 5.3.1.9). Catalysed by glucose-6-phosphate isomerase: pgi (RCF98_08995).
10) alpha-D-Glucose 6-phosphate <=> beta-D-Glucose 6-phosphate (R02739, EC 5.3.1.9). Catalysed by glucose-6-phosphate isomerase: pgi.

## Glycolysis (Embden-Meyerhof pathway), glucose => pyruvate (module M00001, complete in this genome)
1) alpha-D-Glucose => alpha-D-Glucose 6-phosphate. ATP + alpha-D-Glucose <=> ADP + alpha-D-Glucose 6-phosphate (R01786, EC 2.7.1.2). Catalysed by glucokinase: glk (RCF98_13315).
2) alpha-D-Glucose 6-phosphate <=> D-Fructose 6-phosphate. Reaction R13199 (pgi), as in step 9 of module M00004.
3) D-Fructose 6-phosphate => D-Fructose 1,6-bisphosphate. ATP + D-Fructose 6-phosphate <=> ADP + D-Fructose 1,6-bisphosphate (R00756, EC 2.7.1.11). Catalysed by ATP-dependent phosphofructokinase / diphosphate-dependent phosphofructokinase: RCF98_10710.
4) D-Fructose 1,6-bisphosphate <=> Glycerone phosphate + D-Glyceraldehyde 3-phosphate. Reaction R01068 (RCF98_14190, fba), as in step 5 of module M00165.
5) Glycerone phosphate <=> D-Glyceraldehyde 3-phosphate. Reaction R01015 (tpiA), as in step 4 of module M00165.
6) D-Glyceraldehyde 3-phosphate <=> 3-Phospho-D-glyceroyl phosphate. Reaction R01061 (gap), as in step 3 of module M00165.
7) 3-Phospho-D-glyceroyl phosphate <=> 3-Phospho-D-glycerate. Reaction R01512 (RCF98_07515), as in step 2 of module M00165.
8) 3-Phospho-D-glycerate <=> 2-Phospho-D-glycerate. 2-Phospho-D-glycerate <=> 3-Phospho-D-glycerate (R01518, EC 5.4.2.12). Catalysed by 2,3-bisphosphoglycerate-independent phosphoglycerate mutase: gpmI (RCF98_07325).
9) 2-Phospho-D-glycerate <=> Phosphoenolpyruvate. 2-Phospho-D-glycerate <=> Phosphoenolpyruvate + H2O (R00658, EC 4.2.1.11). Catalysed by enolase 1/2/3: eno (RCF98_14625).
10) Phosphoenolpyruvate => Pyruvate. ATP + Pyruvate <=> ADP + Phosphoenolpyruvate (R00200, EC 2.7.1.40). Catalysed by pyruvate kinase: pyk (RCF98_07510), RCF98_14880.

## Citrate cycle (TCA cycle, Krebs cycle) (module M00009, complete in this genome)
1) Acetyl-CoA + Oxaloacetate <=> Citrate. Citrate + CoA <=> Acetyl-CoA + H2O + Oxaloacetate (R00351, EC 2.3.3.1, 2.3.3.5). Catalysed by citrate synthase: RCF98_15465; 2-methylcitrate synthase: prpC (RCF98_01490).
2) Citrate => Isocitrate. Citrate <=> cis-Aconitate + H2O (R01325, EC 4.2.1.3). Catalysed by aconitate hydratase 2 / 2-methylisocitrate dehydratase: acnB (RCF98_15470). Then: Isocitrate <=> cis-Aconitate + H2O (R01900, EC 4.2.1.3). Catalysed by aconitate hydratase 2 / 2-methylisocitrate dehydratase: acnB. Alternatively: Citrate <=> Isocitrate (R01324, EC 4.2.1.3). Catalysed by aconitate hydratase 2 / 2-methylisocitrate dehydratase: acnB.
3) Isocitrate => 2-Oxoglutarate. Isocitrate + NADP+ <=> Oxalosuccinate + NADPH + H+ (R01899, EC 1.1.1.42). Catalysed by isocitrate dehydrogenase: icd (RCF98_00020), RCF98_01825, RCF98_06210. Then: Oxalosuccinate <=> 2-Oxoglutarate + CO2 (R00268, EC 1.1.1.42). Catalysed by isocitrate dehydrogenase: icd, RCF98_01825, RCF98_06210. Alternatively: Isocitrate + NADP+ <=> 2-Oxoglutarate + CO2 + NADPH + H+ (R00267, EC 1.1.1.42). Catalysed by isocitrate dehydrogenase: icd, RCF98_01825, RCF98_06210.
4) 2-Oxoglutarate + Enzyme N6-(lipoyl)lysine => [Dihydrolipoyllysine-residue succinyltransferase] S-succinyldihydrolipoyllysine. 2-Oxoglutarate + Thiamin diphosphate <=> 3-Carboxy-1-hydroxypropyl-ThPP + CO2 (R00621, EC 1.2.4.2). Catalysed by 2-oxoglutarate dehydrogenase E1 component: RCF98_00870, RCF98_02815. Then: 3-Carboxy-1-hydroxypropyl-ThPP + Enzyme N6-(lipoyl)lysine <=> [Dihydrolipoyllysine-residue succinyltransferase] S-succinyldihydrolipoyllysine + Thiamin diphosphate (R03316, EC 1.2.4.2). Catalysed by 2-oxoglutarate dehydrogenase E1 component: RCF98_00870, RCF98_02815. Alternatively: 2-Oxoglutarate + Enzyme N6-(lipoyl)lysine <=> [Dihydrolipoyllysine-residue succinyltransferase] S-succinyldihydrolipoyllysine + CO2 (R01700, EC 1.2.4.2). Catalysed by 2-oxoglutarate dehydrogenase E1 component: RCF98_00870, RCF98_02815.
5) [Dihydrolipoyllysine-residue succinyltransferase] S-succinyldihydrolipoyllysine => Succinyl-CoA + Enzyme N6-(dihydrolipoyl)lysine. Succinyl-CoA + Enzyme N6-(dihydrolipoyl)lysine <=> CoA + [Dihydrolipoyllysine-residue succinyltransferase] S-succinyldihydrolipoyllysine (R02570, EC 2.3.1.61). Catalysed by 2-oxoglutarate dehydrogenase E2 component (dihydrolipoamide succinyltransferase): odhB (RCF98_15445).
6) Enzyme N6-(dihydrolipoyl)lysine => Enzyme N6-(lipoyl)lysine. Enzyme N6-(dihydrolipoyl)lysine + NAD+ <=> Enzyme N6-(lipoyl)lysine + NADH + H+ (R07618, EC 1.8.1.4). Catalysed by dihydrolipoyl dehydrogenase: lpdA (RCF98_08160), lpdA (RCF98_15450), lpdA (RCF98_17095).
7) Succinyl-CoA <=> Succinate. ATP + Succinate + CoA <=> ADP + Orthophosphate + Succinyl-CoA (R00405, EC 6.2.1.5). Catalysed by succinyl-CoA synthetase alpha subunit: sucD (RCF98_15460); succinyl-CoA synthetase beta subunit: sucC (RCF98_15455).
8) Succinate <=> Fumarate. Quinone + Succinate <=> Hydroquinone + Fumarate (R02164, EC 1.3.5.1). Catalysed by succinate dehydrogenase flavoprotein subunit: sdhA (RCF98_02835); succinate dehydrogenase iron-sulfur subunit: RCF98_02840; succinate dehydrogenase cytochrome b subunit: sdhC (RCF98_02825); succinate dehydrogenase membrane anchor subunit: sdhD (RCF98_02830).
9) Fumarate <=> (S)-Malate. (S)-Malate <=> Fumarate + H2O (R01082, EC 4.2.1.2). Catalysed by fumarate hydratase, class I: RCF98_01730.
10) (S)-Malate => Oxaloacetate. (S)-Malate + Quinone <=> Oxaloacetate + Hydroquinone (R00361, EC 1.1.5.4). Catalysed by malate dehydrogenase (quinone): mqo (RCF98_15250).

## Methylcitrate cycle (module M00982, complete in this genome)
1) Oxaloacetate + Propanoyl-CoA <=> 2-Methylcitrate. 2-Methylcitrate + CoA <=> Propanoyl-CoA + Oxaloacetate + H2O (R00931, EC 2.3.3.5). Catalysed by 2-methylcitrate synthase: prpC.
2) 2-Methylcitrate => 2-Methyl-trans-aconitate. 2-Methylcitrate <=> 2-Methyl-trans-aconitate + H2O (R11263, EC 4.2.1.117). Catalysed by 2-methylcitrate dehydratase (2-methyl-trans-aconitate forming): acnD (RCF98_01495).
3) 2-Methyl-trans-aconitate <=> (Z)-But-2-ene-1,2,3-tricarboxylate (R11264, EC 5.3.3.-). Catalysed by 2-methylaconitate isomerase: prpF (RCF98_01500).
4) (Z)-But-2-ene-1,2,3-tricarboxylate <=> (2S,3R)-3-Hydroxybutane-1,2,3-tricarboxylate. (2S,3R)-3-Hydroxybutane-1,2,3-tricarboxylate <=> (Z)-But-2-ene-1,2,3-tricarboxylate + H2O (R04425, EC 4.2.1.99). Catalysed by aconitate hydratase 2 / 2-methylisocitrate dehydratase: acnB.
5) (2S,3R)-3-Hydroxybutane-1,2,3-tricarboxylate <=> Succinate. (2S,3R)-3-Hydroxybutane-1,2,3-tricarboxylate <=> Pyruvate + Succinate (R00409, EC 4.1.3.30). Catalysed by isocitrate/methylisocitrate lyase: aceA (RCF98_15255); methylisocitrate lyase: prpB (RCF98_01485).
6) Succinate <=> Fumarate. Reaction R02164 (sdhA, RCF98_02840, sdhC, sdhD), as in step 8 of module M00009.
7) Fumarate <=> (S)-Malate. Reaction R01082 (RCF98_01730), as in step 9 of module M00009.
8) (S)-Malate => Oxaloacetate. Reaction R00361 (mqo), as in step 10 of module M00009.

## Glycine cleavage system (module M00621, complete in this genome)
1) Glycine + Lipoylprotein <=> [Protein]-S8-aminomethyldihydrolipoyllysine + CO2 (R03425, EC 1.4.4.2). Catalysed by glycine cleavage system P protein (glycine dehydrogenase): gcvP (RCF98_13790).
2) [Protein]-S8-aminomethyldihydrolipoyllysine + Tetrahydrofolate <=> Dihydrolipoylprotein + 5,10-Methylenetetrahydrofolate + Ammonia (R04125, EC 2.1.2.10). Catalysed by glycine cleavage system T protein (aminomethyltransferase): gcvT (RCF98_13780).
3) Dihydrolipoylprotein => Lipoylprotein. Dihydrolipoylprotein + NAD+ <=> Lipoylprotein + NADH + H+ (R03815, EC 1.8.1.4). Catalysed by dihydrolipoyl dehydrogenase: lpdA.
4) From the substrate of step 2: Glycine + Tetrahydrofolate => Ammonia + 5,10-Methylenetetrahydrofolate. Glycine + Tetrahydrofolate + NAD+ <=> 5,10-Methylenetetrahydrofolate + Ammonia + CO2 + NADH + H+ (R01221, EC 1.4.1.27). Catalysed by glycine cleavage system P protein (glycine dehydrogenase): gcvP; dihydrolipoyl dehydrogenase: lpdA; glycine cleavage system T protein (aminomethyltransferase): gcvT; glycine cleavage system H protein: gcvH (RCF98_13785).

## Phosphate acetyltransferase-acetate kinase pathway, acetyl-CoA => acetate (module M00579, complete in this genome)
1) Acetyl-CoA <=> Acetyl phosphate. Acetyl-CoA + Orthophosphate <=> CoA + Acetyl phosphate (R00230, EC 2.3.1.8). Catalysed by phosphate acetyltransferase: pta (RCF98_02905).
2) Acetyl phosphate <=> Acetate. ATP + Acetate <=> ADP + Acetyl phosphate (R00315, EC 2.7.2.1). Catalysed by acetate kinase: RCF98_02900.

## Reductive citrate cycle (Arnon-Buchanan cycle) (module M00173, partly present)
1) Acetyl-CoA <=> Pyruvate. 2 Reduced ferredoxin + Acetyl-CoA + CO2 + 2 H+ <=> 2 Oxidized ferredoxin + Pyruvate + CoA (R01196, EC 1.2.7.1). Catalysed by pyruvate ferredoxin oxidoreductase alpha subunit: RCF98_16840; pyruvate ferredoxin oxidoreductase beta subunit: RCF98_16835; pyruvate ferredoxin oxidoreductase gamma subunit: RCF98_16845.
2) Pyruvate => Phosphoenolpyruvate. ATP + Pyruvate + H2O <=> AMP + Phosphoenolpyruvate + Orthophosphate (R00199, EC 2.7.9.2). Catalysed by pyruvate, water dikinase: ppsA (RCF98_15030).
3) Phosphoenolpyruvate => Oxaloacetate. Orthophosphate + Oxaloacetate <=> H2O + Phosphoenolpyruvate + CO2 (R00345, EC 4.1.1.31). Catalysed by phosphoenolpyruvate carboxylase: ppc (RCF98_12775).
Alternative to steps 2-3: Pyruvate => Oxaloacetate. ATP + Pyruvate + HCO3- <=> ADP + Orthophosphate + Oxaloacetate (R00344, EC 6.4.1.1). Catalysed by pyruvate carboxylase: RCF98_16255.
4) Oxaloacetate <=> (S)-Malate. Reaction R00342. No gene is listed for this step.
5) (S)-Malate <=> Fumarate. Reaction R01082 (RCF98_01730), as in step 9 of module M00009.
6) Fumarate <=> Succinate. Reaction R02164 (sdhA, RCF98_02840, sdhC, sdhD), as in step 8 of module M00009.
7) Succinate <=> Succinyl-CoA. Reaction R00405 (sucD, sucC), as in step 7 of module M00009.
8) Succinyl-CoA <=> 2-Oxoglutarate. Reaction R01197. No gene is listed for this step.
9) 2-Oxoglutarate <=> Isocitrate. Reaction R00267 (icd, RCF98_01825, RCF98_06210), as in step 3 of module M00009.
10) Isocitrate => cis-Aconitate. Reaction R01900 (acnB), as in step 2 of module M00009.
11) cis-Aconitate => Citrate. Reaction R01325 (acnB), as in step 2 of module M00009.
12) Citrate => (3S)-Citryl-CoA. Reaction R01322. No gene is listed for this step.
13) (3S)-Citryl-CoA => Oxaloacetate + Acetyl-CoA. Reaction R00354. No gene is listed for this step.

## Photorespiration (module M00532, partly present)
1) D-Ribulose 1,5-bisphosphate => 2-Phosphoglycolate + 3-Phospho-D-glycerate. D-Ribulose 1,5-bisphosphate + Oxygen <=> 3-Phospho-D-glycerate + 2-Phosphoglycolate (R03140, EC 4.1.1.39). Catalysed by ribulose-bisphosphate carboxylase large chain: RCF98_16920, RCF98_16965; ribulose-bisphosphate carboxylase small chain: RCF98_16960.
2) 2-Phosphoglycolate => Glycolate. Reaction R01334. No gene is listed for this step.
3) Glycolate + Oxygen => Glyoxylate + Hydrogen peroxide. Reaction R00475. No gene is listed for this step.
4) Hydrogen peroxide => Oxygen. Reaction R00009. No gene is listed for this step.
5) From the product of step 3: Glyoxylate + L-Glutamate => 2-Oxoglutarate + Glycine. Glycine + 2-Oxoglutarate <=> Glyoxylate + L-Glutamate (R00372, EC 2.6.1.44). Catalysed by alanine-glyoxylate transaminase / serine-glyoxylate transaminase / serine-pyruvate transaminase: RCF98_09940, RCF98_15275.
Alternative to step 5: Glyoxylate => Glycine. L-Alanine + Glyoxylate <=> Pyruvate + Glycine (R00369, EC 2.6.1.44). Catalysed by alanine-glyoxylate transaminase / serine-glyoxylate transaminase / serine-pyruvate transaminase: RCF98_09940, RCF98_15275.
6) Glycine => L-Serine. 5,10-Methylenetetrahydrofolate + Glycine + H2O <=> Tetrahydrofolate + L-Serine (R00945, EC 2.1.2.1). Catalysed by glycine hydroxymethyltransferase: glyA (RCF98_16040).
7) L-Serine + Glyoxylate <=> Hydroxypyruvate + Glycine (R00588, EC 2.6.1.45). Catalysed by alanine-glyoxylate transaminase / serine-glyoxylate transaminase / serine-pyruvate transaminase: RCF98_09940, RCF98_15275.
8) Hydroxypyruvate => D-Glycerate. Reaction R01388 or R01392. No gene is listed for this step.
9) D-Glycerate => 3-Phospho-D-glycerate. Reaction R01514. No gene is listed for this step.
10) From the product of step 7: Glycine => Ammonia. Reaction R01221 (gcvP, lpdA, gcvT, gcvH), as in step 4 of module M00621.

## Glyoxylate cycle (module M00012, partly present)
1) Acetyl-CoA + Oxaloacetate <=> Citrate. Reaction R00351 (RCF98_15465, prpC), as in step 1 of module M00009.
2) Citrate => cis-Aconitate. Reaction R01325 (acnB), as in step 2 of module M00009.
3) cis-Aconitate => Isocitrate. Reaction R01900 (acnB), as in step 2 of module M00009.
4) Isocitrate => Glyoxylate. Isocitrate <=> Succinate + Glyoxylate (R00479, EC 4.1.3.1). Catalysed by isocitrate/methylisocitrate lyase: aceA.
5) Acetyl-CoA + Glyoxylate <=> (S)-Malate. (S)-Malate + CoA <=> Acetyl-CoA + H2O + Glyoxylate (R00472, EC 2.3.3.9). Catalysed by malate synthase: RCF98_07080.
6) (S)-Malate <=> Oxaloacetate. Reaction R00342. No gene is listed for this step.

## Further reactions
Acetyl-CoA => Malonyl-CoA. ATP + Acetyl-CoA + HCO3- <=> ADP + Orthophosphate + Malonyl-CoA (R00742, EC 6.4.1.2). Catalysed by acetyl-CoA carboxylase, biotin carboxylase subunit: accC (RCF98_00750); acetyl-CoA carboxylase carboxyl transferase subunit alpha: RCF98_02445; acetyl-CoA carboxylase carboxyl transferase subunit beta: accD (RCF98_04885); acetyl-CoA carboxylase biotin carboxyl carrier protein: accB (RCF98_00745).
3-Hydroxypropionyl-CoA => Propenoyl-CoA. 3-Hydroxypropionyl-CoA <=> Propenoyl-CoA + H2O (R03045, EC 4.2.1.17). Catalysed by 3-hydroxyacyl-CoA dehydrogenase / enoyl-CoA hydratase / 3-hydroxybutyryl-CoA epimerase / enoyl-CoA isomerase: fadB (RCF98_05380).
Crotonoyl-CoA <=> (S)-3-Hydroxybutanoyl-CoA. (S)-3-Hydroxybutanoyl-CoA <=> Crotonoyl-CoA + H2O (R03026, EC 4.2.1.17). Catalysed by 3-hydroxyacyl-CoA dehydrogenase / enoyl-CoA hydratase / 3-hydroxybutyryl-CoA epimerase / enoyl-CoA isomerase: fadB.
(S)-3-Hydroxybutanoyl-CoA <=> Acetoacetyl-CoA. (S)-3-Hydroxybutanoyl-CoA + NAD+ <=> Acetoacetyl-CoA + NADH + H+ (R01975, EC 1.1.1.35). Catalysed by 3-hydroxyacyl-CoA dehydrogenase / enoyl-CoA hydratase / 3-hydroxybutyryl-CoA epimerase / enoyl-CoA isomerase: fadB; 3-hydroxyacyl-CoA dehydrogenase: RCF98_06325.
Acetoacetyl-CoA <=> Acetyl-CoA. 2 Acetyl-CoA <=> CoA + Acetoacetyl-CoA (R00238, EC 2.3.1.9). Catalysed by acetyl-CoA C-acetyltransferase: RCF98_04630, bktB (RCF98_05385).
Acetoacetyl-CoA <=> (R)-3-Hydroxybutanoyl-CoA. (R)-3-Hydroxybutanoyl-CoA + NADP+ <=> Acetoacetyl-CoA + NADPH + H+ (R01977, EC 1.1.1.36). Catalysed by acetoacetyl-CoA reductase: phbB (RCF98_04635).
D-Glycerate => 2-Phospho-D-glycerate. D-Glycerate + ATP <=> 2-Phospho-D-glycerate + ADP (R08572, EC 2.7.1.165). Catalysed by glycerate 2-kinase: RCF98_03595.
Coenzyme M 7-mercaptoheptanoylthreonine-phosphate heterodisulfide => Coenzyme B + Coenzyme M. Coenzyme B + Coenzyme M + 2 Oxidized ferredoxin <=> Coenzyme M 7-mercaptoheptanoylthreonine-phosphate heterodisulfide + 2 Reduced ferredoxin + 2 H+ (R11931, EC 1.8.7.3). Catalysed by heterodisulfide reductase subunit B2: RCF98_07610; heterodisulfide reductase subunit C2: RCF98_07605.
Coenzyme M 7-mercaptoheptanoylthreonine-phosphate heterodisulfide => Coenzyme B + Coenzyme M. Coenzyme B + Coenzyme M + 2 Coenzyme F420 + 2 Reduced ferredoxin + 2 H+ <=> Coenzyme M 7-mercaptoheptanoylthreonine-phosphate heterodisulfide + 2 Reduced coenzyme F420 + 2 Oxidized ferredoxin (R11928, EC 1.8.98.4). Catalysed by heterodisulfide reductase subunit B2: RCF98_07610; heterodisulfide reductase subunit C2: RCF98_07605.
Coenzyme M 7-mercaptoheptanoylthreonine-phosphate heterodisulfide => Coenzyme B + Coenzyme M. Coenzyme B + Coenzyme M + 2 Reduced ferredoxin + 2 H+ <=> Coenzyme M 7-mercaptoheptanoylthreonine-phosphate heterodisulfide + 2 Oxidized ferredoxin + 2 Hydrogen (R11943, EC 1.8.98.5). Catalysed by heterodisulfide reductase subunit B2: RCF98_07610; heterodisulfide reductase subunit C2: RCF98_07605.
Coenzyme M 7-mercaptoheptanoylthreonine-phosphate heterodisulfide => Coenzyme B + Coenzyme M. Coenzyme B + Coenzyme M + 2 Reduced ferredoxin + 2 CO2 + 2 H+ <=> Coenzyme M 7-mercaptoheptanoylthreonine-phosphate heterodisulfide + 2 Oxidized ferredoxin + 2 Formate (R11944, EC 1.8.98.6). Catalysed by heterodisulfide reductase subunit B2: RCF98_07610; heterodisulfide reductase subunit C2: RCF98_07605.
Acetate => Acetyl-CoA. ATP + Acetate + CoA <=> AMP + Diphosphate + Acetyl-CoA (R00235, EC 6.2.1.1). Catalysed by acetyl-CoA synthetase: acs (RCF98_06360).
10-Formyltetrahydrofolate => 5,10-Methenyltetrahydrofolate. 5,10-Methenyltetrahydrofolate + H2O <=> 10-Formyltetrahydrofolate + H+ (R01655, EC 3.5.4.9). Catalysed by methylenetetrahydrofolate dehydrogenase (NADP+) / methenyltetrahydrofolate cyclohydrolase: folD (RCF98_15020).
5,10-Methenyltetrahydrofolate => 5,10-Methylenetetrahydrofolate. 5,10-Methylenetetrahydrofolate + NADP+ <=> 5,10-Methenyltetrahydrofolate + NADPH (R01220, EC 1.5.1.5). Catalysed by methylenetetrahydrofolate dehydrogenase (NADP+) / methenyltetrahydrofolate cyclohydrolase: folD.
5,10-Methylenetetrahydrofolate => 5-Methyltetrahydrofolate. 5-Methyltetrahydrofolate + NAD+ <=> 5,10-Methylenetetrahydrofolate + NADH + H+ (R07168, EC 1.5.1.54). Catalysed by methylenetetrahydrofolate reductase (NADH): metF (RCF98_07545).
Oxaloacetate => Phosphoenolpyruvate. ATP + Oxaloacetate <=> ADP + Phosphoenolpyruvate + CO2 (R00341, EC 4.1.1.49). Catalysed by phosphoenolpyruvate carboxykinase (ATP): pckA (RCF98_00500).
(S)-Malate <=> Pyruvate + CO2. (S)-Malate + NADP+ <=> Pyruvate + CO2 + NADPH + H+ (R00216, EC 1.1.1.40). Catalysed by malate dehydrogenase (oxaloacetate-decarboxylating)(NADP+): RCF98_08660, RCF98_09835.
3-Phosphonooxypyruvate => O-Phospho-L-serine. O-Phospho-L-serine + 2-Oxoglutarate <=> 3-Phosphonooxypyruvate + L-Glutamate (R04173, EC 2.6.1.52). Catalysed by phosphoserine aminotransferase: serC (RCF98_17000).
L-Serine => O-Acetyl-L-serine. L-Serine + Acetyl-CoA <=> O-Acetyl-L-serine + CoA (R00586, EC 2.3.1.30). Catalysed by serine O-acetyltransferase: cysE (RCF98_04215).
D-Ribose 5-phosphate <=> 5-Phospho-alpha-D-ribose 1-diphosphate. ATP + D-Ribose 5-phosphate <=> AMP + 5-Phospho-alpha-D-ribose 1-diphosphate (R01049, EC 2.7.6.1). Catalysed by ribose-phosphate pyrophosphokinase: RCF98_01865.
Pyruvate => Acetyl-CoA. Pyruvate + CoA + NAD+ <=> Acetyl-CoA + CO2 + NADH + H+ (R00209, EC 1.2.1.104). Catalysed by pyruvate dehydrogenase E1 component: aceE (RCF98_08170), aceE (RCF98_17085); dihydrolipoyl dehydrogenase: lpdA; pyruvate dehydrogenase E2 component (dihydrolipoyllysine-residue acetyltransferase): RCF98_08165, aceF (RCF98_17090).
2-Oxoglutarate => Succinyl-CoA. 2-Oxoglutarate + CoA + NAD+ <=> Succinyl-CoA + CO2 + NADH + H+ (R08549, EC 1.2.1.105). Catalysed by 2-oxoglutarate dehydrogenase E1 component: RCF98_00870, RCF98_02815; dihydrolipoyl dehydrogenase: lpdA; 2-oxoglutarate dehydrogenase E2 component (dihydrolipoamide succinyltransferase): odhB.
alpha-D-Glucose 6-phosphate <=> beta-D-Fructose 6-phosphate (R02740, EC 5.3.1.9). Catalysed by glucose-6-phosphate isomerase: pgi.
L-Serine => Ammonia + Pyruvate. L-Serine <=> Pyruvate + Ammonia (R00220, EC 4.3.1.19). Catalysed by threonine dehydratase: ilvA (RCF98_05270).
Formate => CO2. Formate + NAD+ <=> H+ + CO2 + NADH (R00519, EC 1.17.1.9). Catalysed by formate dehydrogenase major subunit: RCF98_07445; formate dehydrogenase iron-sulfur subunit: fdh3B (RCF98_07450); formate dehydrogenase subunit gamma: RCF98_07455, RCF98_16660.
Formaldehyde => Formate. S-Formylglutathione + H2O <=> Formate + Glutathione (R00527, EC 3.1.2.12). Catalysed by S-formylglutathione hydrolase: fghA (RCF98_14725).
Formaldehyde => Formate. S-(Hydroxymethyl)glutathione + NAD+ <=> S-Formylglutathione + NADH + H+ (R06983, EC 1.1.1.284). Catalysed by S-(hydroxymethyl)glutathione dehydrogenase / alcohol dehydrogenase: RCF98_14720.

## Modules complete in this genome
Citrate cycle, first carbon oxidation, oxaloacetate => 2-oxoglutarate (M00010)
Citrate cycle, second carbon oxidation, 2-oxoglutarate => oxaloacetate (M00011)
Glycolysis, core module involving three-carbon compounds (M00002)
Pentose phosphate pathway (Pentose phosphate cycle) (M00004)
PRPP biosynthesis, ribose-5P => PRPP (M00005)
Pentose phosphate pathway, oxidative phase, glucose-6P => ribulose-5P (M00006)
Glycolysis (Embden-Meyerhof pathway), glucose => pyruvate (M00001)
Pentose phosphate pathway, non-oxidative phase, fructose-6P => ribose-5P (M00007)
Citrate cycle (TCA cycle, Krebs cycle) (M00009)
Glycine cleavage system (M00621)
Phosphate acetyltransferase-acetate kinase pathway, acetyl-CoA => acetate (M00579)
Pyruvate oxidation, pyruvate => acetyl-CoA (M00307)
Reductive pentose phosphate cycle (Calvin cycle) (M00165)
Methylcitrate cycle (M00982)
